One subsystem of m9-EX_glc_e:3.72-EX_fru_e:0.66Context_Model (extrevaro/e-merlin), a genome-scale metabolic model of Pseudomonas putida KT2440: 3 reactions and 5 genes.
The model file names no subsystems; reactions are grouped by the subsystem or pathway that their identifiers have in BiGG, VMH, KEGG or MetaCyc, so a group may be only a fragment of its pathway.

1. ISC 2Fe 2S Synthesis
   2 Ferredoxin oxided form 2Fe 2S + 2 Fe2+ + 2 IscS with bound sulfur + IscU scaffold protein -> 2 Ferredoxin oxided form 2Fe 2S + 4 H+ + 2 IscS sulfur acceptor protein + IscU with bound [2Fe-2S] cluster  (cytosol)
   Genes: (PP_0842 and PP_0843 and PP_0844 and PP_0847) or (PP_0843 and PP_0844 and PP_0847 and PP_2435)

2. ISC 2Fe 2S Synthesis II
   2 Ferredoxin oxided form 2Fe 2S + 2 Fe2+ + 2 IscS with bound sulfur + IscU with bound [2Fe-2S] cluster -> 2 Ferredoxin oxided form 2Fe 2S + 4 H+ + 2 IscS sulfur acceptor protein + IscU with two bound [2Fe-2S] clusters  (cytosol)
   Genes: (PP_0842 and PP_0843 and PP_0844 and PP_0847) or (PP_0843 and PP_0844 and PP_0847 and PP_2435)

3. ISC 4Fe 4S Reduction
   2 Ferredoxin oxided form 2Fe 2S + 4 H+ + IscU with two bound [2Fe-2S] clusters -> 2 Ferredoxin oxided form 2Fe 2S + IscU with bound [4Fe-4S] cluster  (cytosol)
   Genes: PP_0843 and PP_0847

Genes: PP_0842, PP_0843, PP_0844, PP_0847, PP_2435

Subsystem: Cofactor and Prosthetic Group Biosynthesis, FeS clusters metabolism